Pathway: Metabolic pathways - Streptomyces griseorubiginosus (part 1 of 10)
KEGG pathway sge01100
Organism: Streptomyces griseorubiginosus (Prokaryotes > Bacteria > Actinomycetota > Streptomyces)
The steps and any description are KEGG's general ones. This genome's genes are matched to them by orthology.
Class: Pathway map

## beta-Oxidation (module M00087, complete in this genome)
Step 1: Palmitoyl-CoA <=> trans-Hexadec-2-enoyl-CoA. Palmitoyl-CoA + FAD <=> trans-Hexadec-2-enoyl-CoA + FADH2 (R01279, EC 1.3.8.7, 1.3.8.8). Catalysed by acyl-CoA dehydrogenase: bbsG_1 (DWG14_00437), bbsG_2 (DWG14_06766), DWG14_08214; long-chain-acyl-CoA dehydrogenase: mmgC_2 (DWG14_01435), acrC_2 (DWG14_05334).
Step 2: trans-Hexadec-2-enoyl-CoA <=> (S)-3-Hydroxyhexadecanoyl-CoA. (S)-3-Hydroxyhexadecanoyl-CoA <=> trans-Hexadec-2-enoyl-CoA + H2O (R04738, EC 4.2.1.17). Catalysed by enoyl-CoA hydratase: echA8_1 (DWG14_02685); 3-hydroxyacyl-CoA dehydrogenase / enoyl-CoA hydratase / 3-hydroxybutyryl-CoA epimerase: fadJ_1 (DWG14_01433).
Step 3: (S)-3-Hydroxyhexadecanoyl-CoA <=> 3-Oxopalmitoyl-CoA. (S)-3-Hydroxyhexadecanoyl-CoA + NAD+ <=> 3-Oxopalmitoyl-CoA + NADH + H+ (R04737, EC 1.1.1.35). Catalysed by 3-hydroxyacyl-CoA dehydrogenase / enoyl-CoA hydratase / 3-hydroxybutyryl-CoA epimerase: fadJ_1.
Step 4: 3-Oxopalmitoyl-CoA <=> Tetradecanoyl-CoA + Acetyl-CoA. Tetradecanoyl-CoA + Acetyl-CoA <=> CoA + 3-Oxopalmitoyl-CoA (R03991, EC 2.3.1.16). Catalysed by acetyl-CoA acyltransferase: fadA5_1 (DWG14_05956), fadA5_2 (DWG14_08127), paaJ_2 (DWG14_02094), fadA_2 (DWG14_07171).
Step 5: Tetradecanoyl-CoA <=> trans-Tetradec-2-enoyl-CoA. Tetradecanoyl-CoA + FAD <=> trans-Tetradec-2-enoyl-CoA + FADH2 (R03990, EC 1.3.8.7, 1.3.8.8). Catalysed by acyl-CoA dehydrogenase: bbsG_1, bbsG_2, DWG14_08214; long-chain-acyl-CoA dehydrogenase: mmgC_2, acrC_2.
Step 6: trans-Tetradec-2-enoyl-CoA <=> (S)-3-Hydroxytetradecanoyl-CoA. (S)-3-Hydroxytetradecanoyl-CoA <=> trans-Tetradec-2-enoyl-CoA + H2O (R04740, EC 4.2.1.17). Catalysed by enoyl-CoA hydratase: echA8_1; 3-hydroxyacyl-CoA dehydrogenase / enoyl-CoA hydratase / 3-hydroxybutyryl-CoA epimerase: fadJ_1.
Step 7: (S)-3-Hydroxytetradecanoyl-CoA <=> 3-Oxotetradecanoyl-CoA. (S)-3-Hydroxytetradecanoyl-CoA + NAD+ <=> 3-Oxotetradecanoyl-CoA + NADH (R04739, EC 1.1.1.35). Catalysed by 3-hydroxyacyl-CoA dehydrogenase / enoyl-CoA hydratase / 3-hydroxybutyryl-CoA epimerase: fadJ_1.
Step 8: 3-Oxotetradecanoyl-CoA <=> Lauroyl-CoA + Acetyl-CoA. Lauroyl-CoA + Acetyl-CoA <=> CoA + 3-Oxotetradecanoyl-CoA (R03858, EC 2.3.1.16). Catalysed by acetyl-CoA acyltransferase: fadA5_1, fadA5_2, paaJ_2, fadA_2.
Step 9: Lauroyl-CoA <=> 2-trans-Dodecenoyl-CoA. Lauroyl-CoA + FAD <=> 2-trans-Dodecenoyl-CoA + FADH2 (R03857, EC 1.3.8.7, 1.3.8.8). Catalysed by acyl-CoA dehydrogenase: bbsG_1, bbsG_2, DWG14_08214; long-chain-acyl-CoA dehydrogenase: mmgC_2, acrC_2.
Step 10: 2-trans-Dodecenoyl-CoA <=> (S)-3-Hydroxydodecanoyl-CoA. (S)-3-Hydroxydodecanoyl-CoA <=> 2-trans-Dodecenoyl-CoA + H2O (R04170, EC 4.2.1.17). Catalysed by enoyl-CoA hydratase: echA8_1; 3-hydroxyacyl-CoA dehydrogenase / enoyl-CoA hydratase / 3-hydroxybutyryl-CoA epimerase: fadJ_1.
Step 11: (S)-3-Hydroxydodecanoyl-CoA <=> 3-Oxododecanoyl-CoA. (S)-3-Hydroxydodecanoyl-CoA + NAD+ <=> 3-Oxododecanoyl-CoA + NADH + H+ (R04741, EC 1.1.1.35). Catalysed by 3-hydroxyacyl-CoA dehydrogenase / enoyl-CoA hydratase / 3-hydroxybutyryl-CoA epimerase: fadJ_1.
Step 12: 3-Oxododecanoyl-CoA <=> Decanoyl-CoA + Acetyl-CoA. Decanoyl-CoA + Acetyl-CoA <=> CoA + 3-Oxododecanoyl-CoA (R04742, EC 2.3.1.16). Catalysed by acetyl-CoA acyltransferase: fadA5_1, fadA5_2, paaJ_2, fadA_2.
Step 13: Decanoyl-CoA <=> trans-Dec-2-enoyl-CoA. Decanoyl-CoA + FAD <=> trans-Dec-2-enoyl-CoA + FADH2 (R04754, EC 1.3.8.7, 1.3.8.8). Catalysed by acyl-CoA dehydrogenase: bbsG_1, bbsG_2, DWG14_08214; long-chain-acyl-CoA dehydrogenase: mmgC_2, acrC_2.
Step 14: trans-Dec-2-enoyl-CoA <=> (S)-Hydroxydecanoyl-CoA. (S)-Hydroxydecanoyl-CoA <=> trans-Dec-2-enoyl-CoA + H2O (R04744, EC 4.2.1.17). Catalysed by enoyl-CoA hydratase: echA8_1; 3-hydroxyacyl-CoA dehydrogenase / enoyl-CoA hydratase / 3-hydroxybutyryl-CoA epimerase: fadJ_1.
Step 15: (S)-Hydroxydecanoyl-CoA <=> 3-Oxodecanoyl-CoA. Reaction R04743. No gene is listed for this step.
Step 16: 3-Oxodecanoyl-CoA <=> Octanoyl-CoA + Acetyl-CoA. Octanoyl-CoA + Acetyl-CoA <=> CoA + 3-Oxodecanoyl-CoA (R03778, EC 2.3.1.16). Catalysed by acetyl-CoA acyltransferase: fadA5_1, fadA5_2, paaJ_2, fadA_2.
Step 17: Octanoyl-CoA <=> trans-Oct-2-enoyl-CoA. Octanoyl-CoA + FAD <=> trans-Oct-2-enoyl-CoA + FADH2 (R03777, EC 1.3.8.7, 1.3.8.8). Catalysed by acyl-CoA dehydrogenase: bbsG_1, bbsG_2, DWG14_08214; long-chain-acyl-CoA dehydrogenase: mmgC_2, acrC_2.
Step 18: trans-Oct-2-enoyl-CoA <=> (S)-3-Hydroxyoctanoyl-CoA. (S)-3-Hydroxyoctanoyl-CoA <=> trans-Oct-2-enoyl-CoA + H2O (R04746, EC 4.2.1.17). Catalysed by enoyl-CoA hydratase: echA8_1; 3-hydroxyacyl-CoA dehydrogenase / enoyl-CoA hydratase / 3-hydroxybutyryl-CoA epimerase: fadJ_1.
Step 19: (S)-3-Hydroxyoctanoyl-CoA <=> 3-Oxooctanoyl-CoA. (S)-3-Hydroxyoctanoyl-CoA + NAD+ <=> 3-Oxooctanoyl-CoA + NADH + H+ (R04745, EC 1.1.1.35). Catalysed by 3-hydroxyacyl-CoA dehydrogenase / enoyl-CoA hydratase / 3-hydroxybutyryl-CoA epimerase: fadJ_1.
Step 20: 3-Oxooctanoyl-CoA <=> Hexanoyl-CoA + Acetyl-CoA. Hexanoyl-CoA + Acetyl-CoA <=> CoA + 3-Oxooctanoyl-CoA (R04747, EC 2.3.1.16). Catalysed by acetyl-CoA acyltransferase: fadA5_1, fadA5_2, paaJ_2, fadA_2.
Step 21: Hexanoyl-CoA <=> trans-Hex-2-enoyl-CoA. Hexanoyl-CoA + FAD <=> trans-Hex-2-enoyl-CoA + FADH2 (R04751, EC 1.3.8.7, 1.3.8.8). Catalysed by acyl-CoA dehydrogenase: bbsG_1, bbsG_2, DWG14_08214; long-chain-acyl-CoA dehydrogenase: mmgC_2, acrC_2.
Step 22: trans-Hex-2-enoyl-CoA <=> (S)-Hydroxyhexanoyl-CoA. (S)-Hydroxyhexanoyl-CoA <=> trans-Hex-2-enoyl-CoA + H2O (R04749, EC 4.2.1.17). Catalysed by enoyl-CoA hydratase: echA8_1; 3-hydroxyacyl-CoA dehydrogenase / enoyl-CoA hydratase / 3-hydroxybutyryl-CoA epimerase: fadJ_1.
Step 23: (S)-Hydroxyhexanoyl-CoA <=> 3-Oxohexanoyl-CoA. (S)-Hydroxyhexanoyl-CoA + NAD+ <=> 3-Oxohexanoyl-CoA + NADH + H+ (R04748, EC 1.1.1.35). Catalysed by 3-hydroxyacyl-CoA dehydrogenase / enoyl-CoA hydratase / 3-hydroxybutyryl-CoA epimerase: fadJ_1.
Step 24: 3-Oxohexanoyl-CoA <=> Butanoyl-CoA + Acetyl-CoA. Acetyl-CoA + Butanoyl-CoA <=> CoA + 3-Oxohexanoyl-CoA (R01177, EC 2.3.1.16, 2.3.1.9). Catalysed by acetyl-CoA C-acetyltransferase: DWG14_00469, fadA_1 (DWG14_01434), DWG14_02747, fadI_1 (DWG14_03593), thlA (DWG14_04988), fadA5_1, DWG14_07811, fadA5_2; acetyl-CoA acyltransferase: fadA5_1, fadA5_2, paaJ_2, fadA_2.
Step 25: Butanoyl-CoA <=> Crotonoyl-CoA. Butanoyl-CoA + FAD <=> FADH2 + Crotonoyl-CoA (R01175, EC 1.3.8.7). Catalysed by acyl-CoA dehydrogenase: bbsG_1, bbsG_2, DWG14_08214.
Step 26: Crotonoyl-CoA <=> (S)-3-Hydroxybutanoyl-CoA. (S)-3-Hydroxybutanoyl-CoA <=> Crotonoyl-CoA + H2O (R03026, EC 4.2.1.17). Catalysed by enoyl-CoA hydratase: echA8_1; 3-hydroxyacyl-CoA dehydrogenase / enoyl-CoA hydratase / 3-hydroxybutyryl-CoA epimerase: fadJ_1.
Step 27: (S)-3-Hydroxybutanoyl-CoA <=> Acetoacetyl-CoA. (S)-3-Hydroxybutanoyl-CoA + NAD+ <=> Acetoacetyl-CoA + NADH + H+ (R01975, EC 1.1.1.35). Catalysed by 3-hydroxyacyl-CoA dehydrogenase / enoyl-CoA hydratase / 3-hydroxybutyryl-CoA epimerase: fadJ_1.
Step 28: Acetoacetyl-CoA <=> Acetyl-CoA. 2 Acetyl-CoA <=> CoA + Acetoacetyl-CoA (R00238, EC 2.3.1.16, 2.3.1.9). Catalysed by acetyl-CoA C-acetyltransferase: DWG14_00469, fadA_1, DWG14_02747, fadI_1, thlA, fadA5_1, DWG14_07811, fadA5_2; acetyl-CoA acyltransferase: fadA5_1, fadA5_2, paaJ_2, fadA_2.

## Citrate cycle (TCA cycle, Krebs cycle) (module M00009, complete in this genome)
Step 1: Acetyl-CoA + Oxaloacetate <=> Citrate. Citrate + CoA <=> Acetyl-CoA + H2O + Oxaloacetate (R00351, EC 2.3.3.1). Catalysed by citrate synthase: citA_1 (DWG14_02203), citA_2 (DWG14_02204), citA_3 (DWG14_04737), gltA2 (DWG14_05384).
Step 2: Citrate <=> Isocitrate. Citrate <=> cis-Aconitate + H2O (R01325, EC 4.2.1.3). Catalysed by aconitate hydratase A / 2-methylisocitrate dehydratase: acnA (DWG14_02118). Then: Isocitrate <=> cis-Aconitate + H2O (R01900, EC 4.2.1.3). Catalysed by aconitate hydratase A / 2-methylisocitrate dehydratase: acnA. Alternatively: Citrate <=> Isocitrate (R01324, EC 4.2.1.3). Catalysed by aconitate hydratase A / 2-methylisocitrate dehydratase: acnA.
Step 3: Isocitrate <=> 2-Oxoglutarate. Isocitrate + NADP+ <=> Oxalosuccinate + NADPH + H+ (R01899, EC 1.1.1.42). Catalysed by isocitrate dehydrogenase: icd (DWG14_01232). Then: Oxalosuccinate <=> 2-Oxoglutarate + CO2 (R00268, EC 1.1.1.42). Catalysed by isocitrate dehydrogenase: icd. Alternatively: Isocitrate + NADP+ <=> 2-Oxoglutarate + CO2 + NADPH + H+ (R00267, EC 1.1.1.42). Catalysed by isocitrate dehydrogenase: icd.
Step 4: 2-Oxoglutarate + Enzyme N6-(lipoyl)lysine => [Dihydrolipoyllysine-residue succinyltransferase] S-succinyldihydrolipoyllysine. 2-Oxoglutarate + Thiamin diphosphate <=> 3-Carboxy-1-hydroxypropyl-ThPP + CO2 (R00621, EC 1.2.4.2). Catalysed by multifunctional 2-oxoglutarate metabolism enzyme: kgd (DWG14_02860). Then: 3-Carboxy-1-hydroxypropyl-ThPP + Enzyme N6-(lipoyl)lysine <=> [Dihydrolipoyllysine-residue succinyltransferase] S-succinyldihydrolipoyllysine + Thiamin diphosphate (R03316, EC 1.2.4.2). Catalysed by multifunctional 2-oxoglutarate metabolism enzyme: kgd. Alternatively: 2-Oxoglutarate + Enzyme N6-(lipoyl)lysine <=> [Dihydrolipoyllysine-residue succinyltransferase] S-succinyldihydrolipoyllysine + CO2 (R01700, EC 1.2.4.2). Catalysed by multifunctional 2-oxoglutarate metabolism enzyme: kgd.
Step 5: [Dihydrolipoyllysine-residue succinyltransferase] S-succinyldihydrolipoyllysine => Succinyl-CoA + Enzyme N6-(dihydrolipoyl)lysine. Succinyl-CoA + Enzyme N6-(dihydrolipoyl)lysine <=> CoA + [Dihydrolipoyllysine-residue succinyltransferase] S-succinyldihydrolipoyllysine (R02570, EC 2.3.1.61). Catalysed by multifunctional 2-oxoglutarate metabolism enzyme: kgd.
Step 6: Enzyme N6-(dihydrolipoyl)lysine <=> Enzyme N6-(lipoyl)lysine. Enzyme N6-(dihydrolipoyl)lysine + NAD+ <=> Enzyme N6-(lipoyl)lysine + NADH + H+ (R07618, EC 1.8.1.4). Catalysed by dihydrolipoyl dehydrogenase: pdhD (DWG14_06149).
- Alternative to steps 4-5: 2-Oxoglutarate <=> Succinyl-CoA. 2 Reduced ferredoxin + Succinyl-CoA + CO2 + 2 H+ <=> 2 Oxidized ferredoxin + 2-Oxoglutarate + CoA (R01197, EC 1.2.7.11, 1.2.7.3). Catalysed by 2-oxoglutarate/2-oxoacid ferredoxin oxidoreductase subunit alpha: korA (DWG14_03516); 2-oxoglutarate/2-oxoacid ferredoxin oxidoreductase subunit beta: korB (DWG14_03517).
Step 7: Succinyl-CoA <=> Succinate. ATP + Succinate + CoA <=> ADP + Orthophosphate + Succinyl-CoA (R00405, EC 6.2.1.5). Catalysed by succinyl-CoA synthetase alpha subunit: sucD_1 (DWG14_01616), sucD_2 (DWG14_03324); succinyl-CoA synthetase beta subunit: sucC_1 (DWG14_01617), sucC_2 (DWG14_03325).
Step 8: Succinate <=> Fumarate. Quinone + Succinate <=> Hydroquinone + Fumarate (R02164, EC 1.3.5.1). Catalysed by succinate dehydrogenase flavoprotein subunit: frdA (DWG14_01161), sdhA_1 (DWG14_03043), sdhA_2 (DWG14_03254); succinate dehydrogenase iron-sulfur subunit: frdB_1 (DWG14_01160), frdB_2 (DWG14_03044), sdhB (DWG14_03255); succinate dehydrogenase cytochrome b subunit: DWG14_01162, sdhC (DWG14_03252); succinate dehydrogenase membrane anchor subunit: DWG14_03253.
Step 9: Fumarate <=> (S)-Malate. (S)-Malate <=> Fumarate + H2O (R01082, EC 4.2.1.2). Catalysed by fumarate hydratase, class I: fumB (DWG14_03069); fumarate hydratase, class II: fumC (DWG14_03070).
Step 10: (S)-Malate <=> Oxaloacetate. (S)-Malate + NAD+ <=> Oxaloacetate + NADH + H+ (R00342, EC 1.1.1.37). Catalysed by malate dehydrogenase: ldhA (DWG14_00486), mdh (DWG14_03312).

## Pentose phosphate pathway (Pentose phosphate cycle) (module M00004, complete in this genome)
Step 1: beta-D-Glucose 6-phosphate <=> D-Glucono-1,5-lactone 6-phosphate. beta-D-Glucose 6-phosphate + NADP+ <=> D-Glucono-1,5-lactone 6-phosphate + NADPH + H+ (R02736, EC 1.1.1.363, 1.1.1.49). Catalysed by glucose-6-phosphate 1-dehydrogenase: zwf2_1 (DWG14_01545), zwf2_2 (DWG14_06444). Alternatively: beta-D-Glucose 6-phosphate + NAD+ <=> D-Glucono-1,5-lactone 6-phosphate + NADH + H+ (R10907, EC 1.1.1.363). Catalysed by glucose-6-phosphate 1-dehydrogenase: zwf2_1, zwf2_2.
Step 2: D-Glucono-1,5-lactone 6-phosphate <=> 6-Phospho-D-gluconate. D-Glucono-1,5-lactone 6-phosphate + H2O <=> 6-Phospho-D-gluconate (R02035, EC 3.1.1.31). Catalysed by 6-phosphogluconolactonase: pgl_3 (DWG14_06442); 6-phosphogluconolactonase: pgl_2 (DWG14_01004).
Step 3: 6-Phospho-D-gluconate <=> D-Ribulose 5-phosphate. 6-Phospho-D-gluconate + NADP+ <=> D-Ribulose 5-phosphate + CO2 + NADPH + H+ (R01528, EC 1.1.1.44). Catalysed by 6-phosphogluconate dehydrogenase: gndA (DWG14_01209), DWG14_01548, DWG14_04250. Alternatively: 6-Phospho-D-gluconate + NAD+ <=> D-Ribulose 5-phosphate + CO2 + NADH + H+ (R10221, EC 1.1.1.343). Catalysed by 6-phosphogluconate dehydrogenase: gndA, DWG14_01548, DWG14_04250.
Step 4: D-Ribulose 5-phosphate <=> D-Xylulose 5-phosphate (R01529, EC 5.1.3.1). Catalysed by ribulose-phosphate 3-epimerase: rpe (DWG14_07030).
Step 5: From the product of step 3: D-Ribulose 5-phosphate <=> D-Ribose 5-phosphate. D-Ribose 5-phosphate <=> D-Ribulose 5-phosphate (R01056, EC 5.3.1.6). Catalysed by ribose 5-phosphate isomerase B: rpiB_1 (DWG14_05515), rpiB_2 (DWG14_07647).
Step 6: D-Ribose 5-phosphate + D-Xylulose 5-phosphate <=> Sedoheptulose 7-phosphate + D-Glyceraldehyde 3-phosphate. Sedoheptulose 7-phosphate + D-Glyceraldehyde 3-phosphate <=> D-Ribose 5-phosphate + D-Xylulose 5-phosphate (R01641, EC 2.2.1.1). Catalysed by transketolase: dxs_1 (DWG14_00004), tktB_1 (DWG14_00005), tkt_1 (DWG14_01543), tkt_2 (DWG14_01710), dxs_4 (DWG14_04064), tktB_2 (DWG14_04065), tkt_3 (DWG14_06446).
Step 7: Sedoheptulose 7-phosphate + D-Glyceraldehyde 3-phosphate <=> D-Erythrose 4-phosphate + D-Fructose 6-phosphate (R08575, EC 2.2.1.2). Catalysed by transaldolase: tal_1 (DWG14_01544), tal_3 (DWG14_06445).
Step 8: D-Erythrose 4-phosphate + D-Xylulose 5-phosphate <=> D-Fructose 6-phosphate + D-Glyceraldehyde 3-phosphate. D-Fructose 6-phosphate + D-Glyceraldehyde 3-phosphate <=> D-Erythrose 4-phosphate + D-Xylulose 5-phosphate (R01067, EC 2.2.1.1). Catalysed by transketolase: dxs_1, tktB_1, tkt_1, tkt_2, dxs_4, tktB_2, tkt_3.
Step 9: D-Fructose 6-phosphate <=> alpha-D-Glucose 6-phosphate. alpha-D-Glucose 6-phosphate <=> D-Fructose 6-phosphate (R13199, EC 5.3.1.9). Catalysed by glucose-6-phosphate isomerase: pgi_1 (DWG14_01547), pgi_2 (DWG14_06440).
Step 10: alpha-D-Glucose 6-phosphate <=> beta-D-Glucose 6-phosphate (R02739, EC 5.3.1.9). Catalysed by glucose-6-phosphate isomerase: pgi_1, pgi_2.

## Valine/isoleucine biosynthesis, pyruvate => valine / 2-oxobutanoate => isoleucine (module M00019, complete in this genome)
Step 1: Pyruvate <=> (S)-2-Acetolactate. (S)-2-Acetolactate + CO2 <=> 2 Pyruvate (R00226, EC 2.2.1.6). Catalysed by acetolactate synthase I/II/III large subunit: ilvB1 (DWG14_02557), ilvB_1 (DWG14_02654), ilvB_2 (DWG14_05340); acetolactate synthase I/III small subunit: ilvH (DWG14_02556).
Step 2: (S)-2-Acetolactate <=> 3-Hydroxy-3-methyl-2-oxobutanoic acid (R05071, EC 1.1.1.86). Catalysed by ketol-acid reductoisomerase: ilvC (DWG14_02555), DWG14_03943.
Step 3: 3-Hydroxy-3-methyl-2-oxobutanoic acid => (R)-2,3-Dihydroxy-3-methylbutanoate. (R)-2,3-Dihydroxy-3-methylbutanoate + NADP+ <=> 3-Hydroxy-3-methyl-2-oxobutanoic acid + NADPH + H+ (R04440, EC 1.1.1.86). Catalysed by ketol-acid reductoisomerase: ilvC, DWG14_03943.
- Alternative to steps 2-3: (S)-2-Acetolactate => (R)-2,3-Dihydroxy-3-methylbutanoate. (R)-2,3-Dihydroxy-3-methylbutanoate + NADP+ <=> (S)-2-Acetolactate + NADPH + H+ (R04439, EC 1.1.1.86). Catalysed by ketol-acid reductoisomerase: ilvC, DWG14_03943.
Step 4: (R)-2,3-Dihydroxy-3-methylbutanoate <=> 3-Methyl-2-oxobutanoic acid. (R)-2,3-Dihydroxy-3-methylbutanoate <=> 3-Methyl-2-oxobutanoic acid + H2O (R04441, EC 4.2.1.9). Catalysed by dihydroxy-acid dehydratase: ilvD (DWG14_03730).
Step 5: 3-Methyl-2-oxobutanoic acid <=> L-Valine. L-Valine + 2-Oxoglutarate <=> 3-Methyl-2-oxobutanoic acid + L-Glutamate (R01214, EC 2.6.1.42). Catalysed by branched-chain amino acid aminotransferase: ilvE_1 (DWG14_02543), ilvE_2 (DWG14_06945).
Step 6: New starting compound: 2-Oxobutanoate <=> (S)-2-Aceto-2-hydroxybutanoate. Pyruvate + 2-Oxobutanoate <=> (S)-2-Aceto-2-hydroxybutanoate + CO2 (R08648, EC 2.2.1.6). Catalysed by acetolactate synthase I/II/III large subunit: ilvB1, ilvB_1, ilvB_2; acetolactate synthase I/III small subunit: ilvH.
Step 7: (S)-2-Aceto-2-hydroxybutanoate <=> (R)-3-Hydroxy-3-methyl-2-oxopentanoate (R05069, EC 1.1.1.86). Catalysed by ketol-acid reductoisomerase: ilvC, DWG14_03943.
Step 8: (R)-3-Hydroxy-3-methyl-2-oxopentanoate => (R)-2,3-Dihydroxy-3-methylpentanoate. (R)-2,3-Dihydroxy-3-methylpentanoate + NADP+ <=> (R)-3-Hydroxy-3-methyl-2-oxopentanoate + NADPH + H+ (R05068, EC 1.1.1.86). Catalysed by ketol-acid reductoisomerase: ilvC, DWG14_03943.
Step 9: (R)-2,3-Dihydroxy-3-methylpentanoate <=> (S)-3-Methyl-2-oxopentanoic acid. (R)-2,3-Dihydroxy-3-methylpentanoate <=> (S)-3-Methyl-2-oxopentanoic acid + H2O (R05070, EC 4.2.1.9). Catalysed by dihydroxy-acid dehydratase: ilvD.
Step 10: (S)-3-Methyl-2-oxopentanoic acid <=> L-Isoleucine. L-Isoleucine + 2-Oxoglutarate <=> (S)-3-Methyl-2-oxopentanoic acid + L-Glutamate (R02199, EC 2.6.1.42). Catalysed by branched-chain amino acid aminotransferase: ilvE_1, ilvE_2.

## De novo purine biosynthesis, PRPP + glutamine => IMP (module M00048, complete in this genome)
Step 1: 5-Phospho-alpha-D-ribose 1-diphosphate + L-Glutamine <=> 5-Phosphoribosylamine. 5-Phosphoribosylamine + Diphosphate + L-Glutamate <=> L-Glutamine + 5-Phospho-alpha-D-ribose 1-diphosphate + H2O (R01072, EC 2.4.2.14). Catalysed by amidophosphoribosyltransferase: purF (DWG14_04461).
Step 2: 5-Phosphoribosylamine <=> 5'-Phosphoribosylglycinamide. ATP + 5-Phosphoribosylamine + Glycine <=> ADP + Orthophosphate + 5'-Phosphoribosylglycinamide (R04144, EC 6.3.4.13). Catalysed by phosphoribosylamine---glycine ligase: purD (DWG14_04445).
Step 3: 5'-Phosphoribosylglycinamide <=> 5'-Phosphoribosyl-N-formylglycinamide. 10-Formyltetrahydrofolate + 5'-Phosphoribosylglycinamide <=> Tetrahydrofolate + 5'-Phosphoribosyl-N-formylglycinamide (R04325, EC 2.1.2.2). Catalysed by phosphoribosylglycinamide formyltransferase 1: purN (DWG14_03320).
Step 4: 5'-Phosphoribosyl-N-formylglycinamide <=> 2-(Formamido)-N1-(5'-phosphoribosyl)acetamidine. ATP + 5'-Phosphoribosyl-N-formylglycinamide + L-Glutamine + H2O <=> ADP + Orthophosphate + 2-(Formamido)-N1-(5'-phosphoribosyl)acetamidine + L-Glutamate (R04463, EC 6.3.5.3). Catalysed by phosphoribosylformylglycinamidine synthase subunit PurS: purS (DWG14_04456); phosphoribosylformylglycinamidine synthase subunit PurQ / glutaminase: purQ (DWG14_04457); phosphoribosylformylglycinamidine synthase subunit PurL: purL (DWG14_04458).
Step 5: 2-(Formamido)-N1-(5'-phosphoribosyl)acetamidine <=> Aminoimidazole ribotide. ATP + 2-(Formamido)-N1-(5'-phosphoribosyl)acetamidine <=> ADP + Orthophosphate + Aminoimidazole ribotide (R04208, EC 6.3.3.1). Catalysed by phosphoribosylformylglycinamidine cyclo-ligase: purM (DWG14_04462).
Step 6: Aminoimidazole ribotide <=> 5-Carboxyamino-1-(5-phospho-D-ribosyl)imidazole. ATP + Aminoimidazole ribotide + HCO3- <=> ADP + Orthophosphate + 5-Carboxyamino-1-(5-phospho-D-ribosyl)imidazole (R07404, EC 6.3.4.18). Catalysed by 5-(carboxyamino)imidazole ribonucleotide synthase: purK (DWG14_05022).
Step 7: 5-Carboxyamino-1-(5-phospho-D-ribosyl)imidazole <=> 1-(5-Phospho-D-ribosyl)-5-amino-4-imidazolecarboxylate (R07405, EC 5.4.99.18). Catalysed by 5-(carboxyamino)imidazole ribonucleotide mutase: purE (DWG14_05023).
Step 8: 1-(5-Phospho-D-ribosyl)-5-amino-4-imidazolecarboxylate <=> 1-(5'-Phosphoribosyl)-5-amino-4-(N-succinocarboxamide)-imidazole. ATP + 1-(5-Phospho-D-ribosyl)-5-amino-4-imidazolecarboxylate + L-Aspartate <=> ADP + Orthophosphate + 1-(5'-Phosphoribosyl)-5-amino-4-(N-succinocarboxamide)-imidazole (R04591, EC 6.3.2.6). Catalysed by phosphoribosylaminoimidazole-succinocarboxamide synthase: purC (DWG14_04448).
Step 9: 1-(5'-Phosphoribosyl)-5-amino-4-(N-succinocarboxamide)-imidazole <=> 1-(5'-Phosphoribosyl)-5-amino-4-imidazolecarboxamide. 1-(5'-Phosphoribosyl)-5-amino-4-(N-succinocarboxamide)-imidazole <=> Fumarate + 1-(5'-Phosphoribosyl)-5-amino-4-imidazolecarboxamide (R04559, EC 4.3.2.2). Catalysed by adenylosuccinate lyase: purB (DWG14_07216).
Step 10: 1-(5'-Phosphoribosyl)-5-amino-4-imidazolecarboxamide <=> 1-(5'-Phosphoribosyl)-5-formamido-4-imidazolecarboxamide. 10-Formyltetrahydrofolate + 1-(5'-Phosphoribosyl)-5-amino-4-imidazolecarboxamide <=> Tetrahydrofolate + 1-(5'-Phosphoribosyl)-5-formamido-4-imidazolecarboxamide (R04560, EC 2.1.2.3). Catalysed by phosphoribosylaminoimidazolecarboxamide formyltransferase / IMP cyclohydrolase: purH (DWG14_03319).
Step 11: 1-(5'-Phosphoribosyl)-5-formamido-4-imidazolecarboxamide <=> IMP. IMP + H2O <=> 1-(5'-Phosphoribosyl)-5-formamido-4-imidazolecarboxamide (R01127, EC 3.5.4.10). Catalysed by phosphoribosylaminoimidazolecarboxamide formyltransferase / IMP cyclohydrolase: purH.

## Glycolysis (Embden-Meyerhof pathway), glucose => pyruvate (module M00001, complete in this genome)
Step 1: alpha-D-Glucose <=> alpha-D-Glucose 6-phosphate. ATP + alpha-D-Glucose <=> ADP + alpha-D-Glucose 6-phosphate (R01786, EC 2.7.1.2). Catalysed by glucokinase: glkA_1 (DWG14_01794), glkA_2 (DWG14_04659), glkA_3 (DWG14_06204), nanK_2 (DWG14_07559). Alternatively: Polyphosphate + alpha-D-Glucose <=> Polyphosphate + alpha-D-Glucose 6-phosphate (R02189, EC 2.7.1.63). Catalysed by polyphosphate glucokinase: ppgK (DWG14_03059).
Step 2: alpha-D-Glucose 6-phosphate <=> D-Fructose 6-phosphate. Reaction R13199 (pgi_1, pgi_2), as in step 9 of module M00004.
Step 3: D-Fructose 6-phosphate <=> D-Fructose 1,6-bisphosphate. ATP + D-Fructose 6-phosphate <=> ADP + D-Fructose 1,6-bisphosphate (R00756, EC 2.7.1.11). Catalysed by ATP-dependent phosphofructokinase / diphosphate-dependent phosphofructokinase: pfp_1 (DWG14_00310), pfkA2_1 (DWG14_02720), pfp_2 (DWG14_06211), pfkA2_2 (DWG14_07280).
Step 4: D-Fructose 1,6-bisphosphate <=> Glycerone phosphate + D-Glyceraldehyde 3-phosphate (R01068, EC 4.1.2.13). Catalysed by fructose-bisphosphate aldolase, class II: fba (DWG14_03964), kbaY (DWG14_07641).
Step 5: Glycerone phosphate <=> D-Glyceraldehyde 3-phosphate. D-Glyceraldehyde 3-phosphate <=> Glycerone phosphate (R01015, EC 5.3.1.1). Catalysed by triosephosphate isomerase (TIM): tpiA (DWG14_06437).
Step 6: D-Glyceraldehyde 3-phosphate <=> 3-Phospho-D-glyceroyl phosphate. D-Glyceraldehyde 3-phosphate + Orthophosphate + NAD+ <=> 3-Phospho-D-glyceroyl phosphate + NADH + H+ (R01061, EC 1.2.1.12). Catalysed by glyceraldehyde 3-phosphate dehydrogenase (phosphorylating): gap2_1 (DWG14_00300), gap2_2 (DWG14_00774), gap2_3 (DWG14_06435), gap2_4 (DWG14_07628).
Step 7: 3-Phospho-D-glyceroyl phosphate <=> 3-Phospho-D-glycerate. ATP + 3-Phospho-D-glycerate <=> ADP + 3-Phospho-D-glyceroyl phosphate (R01512, EC 2.7.2.3). Catalysed by phosphoglycerate kinase: pgk (DWG14_06436).
Step 8: 3-Phospho-D-glycerate <=> 2-Phospho-D-glycerate. 2-Phospho-D-glycerate <=> 3-Phospho-D-glycerate (R01518, EC 5.4.2.11). Catalysed by 2,3-bisphosphoglycerate-dependent phosphoglycerate mutase: gpmA_2 (DWG14_04607); 2,3-bisphosphoglycerate-dependent phosphoglycerate mutase: DWG14_00468.
Step 9: 2-Phospho-D-glycerate <=> Phosphoenolpyruvate. 2-Phospho-D-glycerate <=> Phosphoenolpyruvate + H2O (R00658, EC 4.2.1.11). Catalysed by enolase 1/2/3: eno (DWG14_04968).
Step 10: Phosphoenolpyruvate <=> Pyruvate. ATP + Pyruvate <=> ADP + Phosphoenolpyruvate (R00200, EC 2.7.1.40). Catalysed by pyruvate kinase: pyk_1 (DWG14_02723), pyk_2 (DWG14_06341).

## Histidine biosynthesis, PRPP => histidine (module M00026, complete in this genome)
Step 1: 5-Phospho-alpha-D-ribose 1-diphosphate <=> 1-(5-Phospho-D-ribosyl)-ATP. 1-(5-Phospho-D-ribosyl)-ATP + Diphosphate <=> ATP + 5-Phospho-alpha-D-ribose 1-diphosphate (R01071, EC 2.4.2.17). Catalysed by ATP phosphoribosyltransferase: hisG (DWG14_07054).
Step 2: 1-(5-Phospho-D-ribosyl)-ATP <=> Phosphoribosyl-AMP. 1-(5-Phospho-D-ribosyl)-ATP + H2O <=> Phosphoribosyl-AMP + Diphosphate (R04035, EC 3.6.1.31). Catalysed by phosphoribosyl-ATP pyrophosphohydrolase: hisE (DWG14_07053).
Step 3: Phosphoribosyl-AMP <=> 5-(5-Phospho-D-ribosylaminoformimino)-1-(5-phosphoribosyl)-imidazole-4-carboxamide. Phosphoribosyl-AMP + H2O <=> 5-(5-Phospho-D-ribosylaminoformimino)-1-(5-phosphoribosyl)-imidazole-4-carboxamide (R04037, EC 3.5.4.19). Catalysed by phosphoribosyl-AMP cyclohydrolase: hisI (DWG14_06307).
Step 4: 5-(5-Phospho-D-ribosylaminoformimino)-1-(5-phosphoribosyl)-imidazole-4-carboxamide <=> N-(5'-Phospho-D-1'-ribulosylformimino)-5-amino-1-(5''-phospho-D-ribosyl)-4-imidazolecarboxamide (R04640, EC 5.3.1.16). Catalysed by phosphoribosyl isomerase A: priA_1 (DWG14_06301).
Step 5: N-(5'-Phospho-D-1'-ribulosylformimino)-5-amino-1-(5''-phospho-D-ribosyl)-4-imidazolecarboxamide <=> D-erythro-1-(Imidazol-4-yl)glycerol 3-phosphate. N-(5'-Phospho-D-1'-ribulosylformimino)-5-amino-1-(5''-phospho-D-ribosyl)-4-imidazolecarboxamide + L-Glutamine <=> D-erythro-1-(Imidazol-4-yl)glycerol 3-phosphate + 1-(5'-Phosphoribosyl)-5-amino-4-imidazolecarboxamide + L-Glutamate (R04558, EC 4.3.2.10). Catalysed by imidazole glycerol-phosphate synthase subunit HisF: hisF (DWG14_06303); imidazole glycerol-phosphate synthase subunit HisH: hisH (DWG14_06300).
Step 6: D-erythro-1-(Imidazol-4-yl)glycerol 3-phosphate <=> 3-(Imidazol-4-yl)-2-oxopropyl phosphate. D-erythro-1-(Imidazol-4-yl)glycerol 3-phosphate <=> 3-(Imidazol-4-yl)-2-oxopropyl phosphate + H2O (R03457, EC 4.2.1.19). Catalysed by imidazoleglycerol-phosphate dehydratase: hisB (DWG14_06298).
Step 7: 3-(Imidazol-4-yl)-2-oxopropyl phosphate <=> L-Histidinol phosphate. L-Histidinol phosphate + 2-Oxoglutarate <=> 3-(Imidazol-4-yl)-2-oxopropyl phosphate + L-Glutamate (R03243, EC 2.6.1.9). Catalysed by histidinol-phosphate aminotransferase: pat (DWG14_04308), hisC (DWG14_06297), DWG14_06547.
Step 8: L-Histidinol phosphate <=> L-Histidinol. L-Histidinol phosphate + H2O <=> L-Histidinol + Orthophosphate (R03013, EC 3.1.3.15). Catalysed by histidinol-phosphatase: hisN (DWG14_02935).
Step 9: L-Histidinol <=> L-Histidinal. L-Histidinol + NAD+ <=> L-Histidinal + NADH + H+ (R03012, EC 1.1.1.23). Catalysed by histidinol dehydrogenase: hisD (DWG14_06296).
Step 10: L-Histidinal <=> L-Histidine. L-Histidinal + H2O + NAD+ <=> L-Histidine + NADH + H+ (R01163, EC 1.1.1.23). Catalysed by histidinol dehydrogenase: hisD.

## Lysine biosynthesis, succinyl-DAP pathway, aspartate => lysine (module M00016, complete in this genome)
Step 1: L-Aspartate <=> 4-Phospho-L-aspartate. ATP + L-Aspartate <=> ADP + 4-Phospho-L-aspartate (R00480, EC 2.7.2.4). Catalysed by aspartate kinase: ask (DWG14_03911).
Step 2: 4-Phospho-L-aspartate <=> L-Aspartate 4-semialdehyde. L-Aspartate 4-semialdehyde + Orthophosphate + NADP+ <=> 4-Phospho-L-aspartate + NADPH + H+ (R02291, EC 1.2.1.11). Catalysed by aspartate-semialdehyde dehydrogenase: asd_1 (DWG14_03910), asd_2 (DWG14_05483).
Step 3: L-Aspartate 4-semialdehyde <=> (2S,4S)-4-Hydroxy-2,3,4,5-tetrahydrodipicolinate. L-Aspartate 4-semialdehyde + Pyruvate <=> (2S,4S)-4-Hydroxy-2,3,4,5-tetrahydrodipicolinate + H2O (R10147, EC 4.3.3.7). Catalysed by 4-hydroxy-tetrahydrodipicolinate synthase: dapA_2 (DWG14_02314), yagE (DWG14_05666), dapA_3 (DWG14_06470), DWG14_06508.
Step 4: (2S,4S)-4-Hydroxy-2,3,4,5-tetrahydrodipicolinate <=> 2,3,4,5-Tetrahydrodipicolinate. 2,3,4,5-Tetrahydrodipicolinate + NAD+ + H2O <=> (2S,4S)-4-Hydroxy-2,3,4,5-tetrahydrodipicolinate + NADH + H+ (R04198, EC 1.17.1.8). Catalysed by 4-hydroxy-tetrahydrodipicolinate reductase: dapB (DWG14_02319). Alternatively: 2,3,4,5-Tetrahydrodipicolinate + NADP+ + H2O <=> (2S,4S)-4-Hydroxy-2,3,4,5-tetrahydrodipicolinate + NADPH + H+ (R04199, EC 1.17.1.8). Catalysed by 4-hydroxy-tetrahydrodipicolinate reductase: dapB.
Step 5: 2,3,4,5-Tetrahydrodipicolinate <=> N-Succinyl-2-L-amino-6-oxoheptanedioate. Succinyl-CoA + 2,3,4,5-Tetrahydrodipicolinate + H2O <=> CoA + N-Succinyl-2-L-amino-6-oxoheptanedioate (R04365, EC 2.3.1.117). Catalysed by 2,3,4,5-tetrahydropyridine-2,6-dicarboxylate N-succinyltransferase: dapD (DWG14_06467).
Step 6: N-Succinyl-2-L-amino-6-oxoheptanedioate <=> N-Succinyl-LL-2,6-diaminoheptanedioate. N-Succinyl-LL-2,6-diaminoheptanedioate + 2-Oxoglutarate <=> N-Succinyl-2-L-amino-6-oxoheptanedioate + L-Glutamate (R04475, EC 2.6.1.17). Catalysed by acetylornithine/N-succinyldiaminopimelate aminotransferase: argD (DWG14_06904); N-succinyldiaminopimelate aminotransferase: dapC_1 (DWG14_03971).
Step 7: N-Succinyl-LL-2,6-diaminoheptanedioate <=> LL-2,6-Diaminoheptanedioate. N-Succinyl-LL-2,6-diaminoheptanedioate + H2O <=> Succinate + LL-2,6-Diaminoheptanedioate (R02734, EC 3.5.1.18). Catalysed by succinyl-diaminopimelate desuccinylase: dapE_3 (DWG14_03013).
Step 8: LL-2,6-Diaminoheptanedioate <=> meso-2,6-Diaminoheptanedioate (R02735, EC 5.1.1.7). Catalysed by diaminopimelate epimerase: dapF (DWG14_02248).
Step 9: meso-2,6-Diaminoheptanedioate <=> L-Lysine. meso-2,6-Diaminoheptanedioate <=> L-Lysine + CO2 (R00451, EC 4.1.1.20). Catalysed by diaminopimelate decarboxylase: lysA_1 (DWG14_02790), lysA_2 (DWG14_05005), lysA_3 (DWG14_08224).

## Methionine biosynthesis, aspartate => homoserine => methionine (module M00017, complete in this genome)
Step 1: L-Aspartate <=> 4-Phospho-L-aspartate. Reaction R00480 (ask), as in step 1 of module M00016.
Step 2: 4-Phospho-L-aspartate <=> L-Aspartate 4-semialdehyde. Reaction R02291 (asd_1, asd_2), as in step 2 of module M00016.
Step 3: L-Aspartate 4-semialdehyde <=> L-Homoserine. L-Homoserine + NAD+ <=> L-Aspartate 4-semialdehyde + NADH + H+ (R01773, EC 1.1.1.3). Catalysed by homoserine dehydrogenase: hom (DWG14_02789). Alternatively: L-Homoserine + NADP+ <=> L-Aspartate 4-semialdehyde + NADPH + H+ (R01775, EC 1.1.1.3). Catalysed by homoserine dehydrogenase: hom.
Step 4: L-Homoserine <=> O-Succinyl-L-homoserine. Succinyl-CoA + L-Homoserine <=> CoA + O-Succinyl-L-homoserine (R01777, EC 2.3.1.46). Catalysed by homoserine O-acetyltransferase/O-succinyltransferase: metX (DWG14_08284).
Step 5: O-Succinyl-L-homoserine <=> L-Cystathionine. O-Succinyl-L-homoserine + L-Cysteine <=> L-Cystathionine + Succinate (R03260, EC 2.5.1.48). Catalysed by cystathionine gamma-synthase: metB (DWG14_03145).
